Purine metabolism in Phascolarctobacterium sp. CAG:266
Subsystem of 1262915.0 (lanl/friendlyNets), a genome-scale metabolic model of Phascolarctobacterium sp. CAG:266. It holds 50 reactions and 35 genes.
The model file names no subsystems; reactions are grouped by the subsystem or pathway that their identifiers have in BiGG, VMH, KEGG or MetaCyc, so a group may be only a fragment of its pathway.

1. XTP pyrophosphohydrolase (rxn01962_c0), EC 3.6.1.-, 3.6.1.19, 3.6.1.66
   XTP + H2O -> XMP + PPi + 2 H+  (cytosol)
   Genes: CDB34974.1

2. Xanthosine-5'-phosphate:L-glutamine amido-ligase (AMP-forming) (rxn00917_c0), EC 6.3.5.2
   L-Glutamine + H2O + ATP + XMP -> PPi + AMP + L-Glutamate + 3 H+ + GMP  (cytosol)
   Genes: CDB36239.1 or CDB34559.1 or CDB34559.1

3. Guanosine 5'-monophosphate phosphohydrolase (rxn00913_c0), EC 3.1.3.5
   GMP + H2O -> Guanosine + Phosphate  (cytosol)
   Genes: CDB34782.1 or CDB34781.1

4. ATP:GMP phosphotransferase (rxn00239_c0), EC 2.7.4.8
   ATP + H+ + GMP <-> ADP + GDP  (cytosol)
   Genes: CDB35398.1

5. Xanthosine 5'-phosphate phosphohydrolase (rxn01961_c0), EC 3.1.3.5
   H2O + XMP -> Xanthosine + Phosphate  (cytosol)
   Genes: CDB34782.1 or CDB34781.1

6. IMP:NAD+ oxidoreductase (rxn00834_c0), EC 1.1.1.205
   H2O + NAD + IMP <-> NADH + H+ + XMP  (cytosol)
   Genes: CDB35480.1

7. guanosine-3',5'-bis(diphosphate) 3'-diphosphohydrolase (rxn00242_c0), EC 3.1.7.2
   Guanosine 3',5'-bis(diphosphate) + H2O -> GDP + PPi  (cytosol)
   Genes: CDB35623.1

8. ATP:AMP phosphotransferase (rxn00097_c0), EC 2.7.4.3
   ATP + AMP + H+ <-> 2 ADP  (cytosol)
   Genes: CDB35998.1

9. Adenine aminohydrolase (rxn00926_c0), EC 3.5.4.2
   Adenine + H2O + H+ -> NH3 + HYXN  (cytosol)
   Genes: CDB34510.1

10. IMP:diphosphate phospho-D-ribosyltransferase (rxn00836_c0), EC 2.4.2.8
   PRPP + HYXN -> IMP + PPi + H+  (cytosol)
   Genes: CDB35241.1

11. IMP:L-aspartate ligase (GDP-forming) (rxn00838_c0), EC 6.3.4.4
   GTP + L-Aspartate + IMP -> Phosphate + GDP + 2 H+ + Adenylosuccinate  (cytosol)
   Genes: CDB35762.1

12. N6-(1,2-dicarboxyethyl)AMP AMP-lyase (fumarate-forming) (rxn00800_c0), EC 4.3.2.2
   Adenylosuccinate <-> Fumarate + AMP  (cytosol)
   Genes: CDB35761.1 or CDB35761.1

13. 1-(5'-Phosphoribosyl)-5-amino-4-(N-succinocarboxamide)-imidazole AMP-lyase (rxn03136_c0), EC 4.3.2.2
   SAICAR <-> AICAR + H+ + Fumarate  (cytosol)
   Genes: CDB35761.1

14. 10-Formyltetrahydrofolate:5'-phosphoribosyl-5-amino-4-imidazolecarboxamide formyltransferase (rxn03137_c0), EC 2.1.2.3
   10-Formyltetrahydrofolate + AICAR <-> Tetrahydrofolate + FAICAR  (cytosol)
   Genes: CDB35615.1 or CDB35478.1

15. 10-Formyltetrahydrofolate:5'-phosphoribosylglycinamide formyltransferase (rxn03004_c0), EC 2.1.2.2
   10-Formyltetrahydrofolate + GAR <-> H+ + Tetrahydrofolate + N-Formyl-GAR  (cytosol)
   Genes: CDB35477.1

16. 5'-Phosphoribosylformylglycinamide:L-glutamine amido-ligase (ADP-forming) (rxn03084_c0), EC 6.3.5.3
   H2O + ATP + L-Glutamine + N-Formyl-GAR -> ADP + Phosphate + L-Glutamate + H+ + 5'-Phosphoribosylformylglycinamidine  (cytosol)
   Genes: CDB35711.1 and CDB35711.1

17. 2-(Formamido)-N1-(5-phosphoribosyl)acetamidine cyclo-ligase (ADP-forming) (rxn02937_c0), EC 6.3.3.1
   5'-Phosphoribosylformylglycinamidine + ATP -> AIR + ADP + Phosphate + H+  (cytosol)
   Genes: CDB35476.1

18. IMP 1,2-hydrolase (decyclizing) (rxn00832_c0), EC 2.1.2.3, 3.5.4.10
   H2O + IMP <-> FAICAR  (cytosol)
   Genes: CDB35478.1

19. Inosine 5'-monophosphate phosphohydrolase (rxn00831_c0), EC 3.1.3.5, 3.1.3.99
   H2O + IMP -> Inosine + Phosphate  (cytosol)
   Genes: CDB34782.1 or CDB34781.1

20. 2'-Deoxyguanosine 5'-triphosphate:oxydized-thioredoxin 2'-oxidoreductase (rxn05234_c0), EC 1.17.4.2
   GTP + trdrd -> H2O + dGTP + trdox  (cytosol)
   Genes: CDB36241.1 or CDB35897.1 or CDB36202.1

21. dGTP:pyruvate 2-O-phosphotransferase (rxn01354_c0), EC 2.7.1.40
   dGTP + Pyruvate <-> dGDP + Phosphoenolpyruvate + H+  (cytosol)
   Genes: CDB35344.1

22. dATP:pyruvate 2-O-phosphotransferase (rxn00840_c0), EC 2.7.1.40
   Pyruvate + dATP <-> Phosphoenolpyruvate + H+ + dADP  (cytosol)
   Genes: CDB35344.1

23. ATP:dAMP phosphotransferase (rxn01127_c0), EC 2.7.4.11, 2.7.4.3
   dAMP + ATP + H+ <-> ADP + dADP  (cytosol)
   Genes: CDB35998.1

24. ATP:dADP phosphotransferase (rxn00839_c0), EC 2.7.4.6
   ATP + dADP <-> ADP + dATP  (cytosol)
   Genes: CDB35072.1

25. ATP:(d)GMP phosphotransferase (rxn01509_c0), EC 2.7.4.12, 2.7.4.8
   ATP + H+ + dGMP <-> ADP + dGDP  (cytosol)
   Genes: CDB35398.1

26. ATP:dGDP phosphotransferase (rxn01353_c0), EC 2.7.4.6
   ATP + dGDP <-> ADP + dGTP  (cytosol)
   Genes: CDB35072.1

27. 2'-Deoxyguanosine 5'-triphosphate diphosphohydrolase (rxn01351_c0), EC 3.6.1.-, 3.6.1.19
   H2O + dGTP -> PPi + 2 H+ + dGMP  (cytosol)
   Genes: CDB35246.1

28. 2'-Deoxyguanosine 5'-monophosphate phosphohydrolase (rxn01445_c0), EC 3.1.3.5
   dGMP + H2O -> Deoxyguanosine + Phosphate  (cytosol)
   Genes: CDB34782.1 or CDB34781.1

29. 5-phosphoribosylamine:diphosphate phospho-alpha-D-ribosyltransferase (glutamate-amidating) (rxn00790_c0), EC 2.4.2.14
   H2O + L-Glutamine + PRPP -> 5-Phosphoribosylamine + PPi + L-Glutamate + H+  (cytosol)
   Genes: CDB35475.1 or CDB35474.1

30. 5-Phospho-D-ribosylamine:glycine ligase (ADP-forming) (rxn02895_c0), EC 6.3.4.13
   ATP + Glycine + 5-Phosphoribosylamine -> ADP + Phosphate + H+ + GAR  (cytosol)
   Genes: CDB35479.1

31. ATP:GDP phosphotransferase (rxn00237_c0), EC 2.7.4.6
   ATP + GDP <-> ADP + GTP  (cytosol)
   Genes: CDB35072.1

32. GMP:diphosphate 5-phospho-alpha-D-ribosyltransferase (rxn00915_c0), EC 2.4.2.22, 2.4.2.7, 2.4.2.8
   Guanine + PRPP -> PPi + H+ + GMP  (cytosol)
   Genes: CDB35241.1

33. 5-carboxyamino-1-(5-phospho-D-ribosyl)imidazole carboxymutase (rxn05115_c0), EC 5.4.99.18
   5-phosphoribosyl-5-carboxyaminoimidazole <-> 5'-Phosphoribosyl-4-carboxy-5-aminoimidazole  (cytosol)
   Genes: CDB35473.1

34. 1-(5-Phosphoribosyl)-5-amino-4-carboxyimidazole:L-aspartate ligase (ADP-forming) (rxn03147_c0), EC 6.3.2.6
   5'-Phosphoribosyl-4-carboxy-5-aminoimidazole + ATP + L-Aspartate -> SAICAR + ADP + Phosphate + H+  (cytosol)
   Genes: CDB34499.1 or CDB36244.1

35. ATP:IDP phosphotransferase (rxn00515_c0), EC 2.7.4.6
   IDP + ATP <-> ADP + ITP  (cytosol)
   Genes: CDB35072.1

36. Inosine 5'-triphosphate pyrophosphohydrolase (rxn00514_c0), EC 3.6.1.-, 3.6.1.19, 3.6.1.8
   ITP + H2O -> PPi + 2 H+ + IMP  (cytosol)
   Genes: CDB34974.1

37. ADPribose ribophosphohydrolase (rxn00775_c0), EC 3.6.1.-, 3.6.1.13, 3.6.1.21
   ADPribose + H2O -> AMP + 2 H+ + ribose-5-phosphate  (cytosol)
   Genes: CDB35217.1

38. GTP:pyruvate 2-O-phosphotransferase (rxn00304_c0), EC 2.7.1.40
   Pyruvate + GTP -> GDP + Phosphoenolpyruvate + H+  (cytosol)
   Genes: CDB35344.1

39. ATP:GTP 3'-diphosphotransferase (rxn00303_c0), EC 2.7.6.5
   ATP + GTP -> Guanosine 5'-triphosphate,3'-diphosphate + AMP + 2 H+  (cytosol)
   Genes: CDB35623.1

40. GTP phosphohydrolase (vesicle-releasing) (rxn00241_c0), EC 3.6.1.15, 3.6.1.5, 3.6.5.1
   H2O + GTP -> Phosphate + GDP + H+  (cytosol)
   Genes: CDB35410.1

41. 2'-Deoxyadenosine 5'-monophosphate phosphohydrolase (rxn01507_c0), EC 3.1.3.5
   H2O + dAMP -> Deoxyadenosine + Phosphate  (cytosol)
   Genes: CDB34782.1 or CDB34781.1

42. GTP diphosphohydrolase (diphosphate-forming) (rxn00301_c0), EC 3.6.1.19, 3.6.1.8
   H2O + GTP -> PPi + 2 H+ + GMP  (cytosol)
   Genes: CDB35246.1

43. 2'-Deoxyguanosine 5'-diphosphate:oxidized-thioredoxin 2'-oxidoreductase (rxn05233_c0), EC 1.17.4.1
   GDP + trdrd -> H2O + dGDP + trdox  (cytosol)
   Genes: CDB34765.1

44. ATP diphosphohydrolase (diphosphate-forming) (rxn00063_c0), EC 3.6.1.8
   H2O + ATP -> PPi + AMP + 2 H+  (cytosol)
   Genes: CDB35246.1

45. Guanine aminohydrolase (rxn01225_c0), EC 3.5.4.3
   H2O + H+ + Guanine -> NH3 + XAN  (cytosol)
   Genes: CDB35492.1

46. XMP:pyrophosphate phosphoribosyltransferase (rxn01544_c0), EC 2.4.2.22, 2.4.2.8
   XAN + PRPP -> PPi + H+ + XMP  (cytosol)
   Genes: CDB36121.1

47. 2'-Deoxyinosine-5'-triphosphate pyrophosphohydrolase (rxn02518_c0), EC 3.6.1.-, 3.6.1.19
   dITP + H2O -> dIMP + PPi + 2 H+  (cytosol)
   Genes: CDB34974.1

48. 2'-Deoxyadenosine 5'-triphosphate:oxydized-thioredoxin 2'-oxidoreductase (rxn05232_c0), EC 1.17.4.2
   ATP + trdrd -> H2O + dATP + trdox  (cytosol)
   Genes: CDB36241.1 or CDB35897.1 or CDB36202.1

49. rxn04457 (rxn04457_c0)
   5-Hydroxy-2-oxo-4-ureido-2,5-dihydro-1H-imidazole-5-carboxylate -> (R)-Allantoin + CO2  (cytosol)

50. ATP:adenosine 5'-phosphotransferase (rxn00134_c0), EC 2.7.1.20, 2.7.1.74
   ATP + Adenosine -> ADP + AMP + H+  (cytosol)